Fructose and mannose metabolism in Bacteroides massiliensis B846dnLKV334 = Timone 84634 = DSM 17679 = JCM 13223
Subsystem of AGORA 1.03 Bacteroides massiliensis B846dnLKV334 = Timone 84634 = DSM 17679 = JCM 13223, a genome-scale metabolic model of Bacteroides massiliensis B846dnLKV334 = Timone 84634 = DSM 17679 = JCM 13223. It holds 12 reactions and 13 genes.

1. D-Fructose 1-Phosphate D-Glyceraldehyde-3-Phosphate-Lyase, EC 4.1.2.13
   D-Fructose 1-phosphate <=> Dihydroxyacetone phosphate + D-Glyceraldehyde  (cytosol)
   Genes: g.29559.CDS.3380

2. Rhamnulose-1-phosphate aldolase, EC 4.1.2.19
   L-Rhamnulose 1-phosphate <=> Dihydroxyacetone phosphate + (S)-lactaldehyde  (cytosol)
   Genes: g.29559.CDS.2673

3. L-fucose isomerase, EC 5.3.1.3
   L-fucose <=> L-fuculose  (cytosol)
   Genes: g.29559.CDS.2825

4. GDP-L-Fucose Synthase, EC 1.1.1.271
   GDP-4-dehydro-6-deoxy-alpha-D-mannose(2-) + H+ + NADPH => GDP-L-fucose(2-) + NADP+  (cytosol)
   Genes: g.29559.CDS.38

5. Hexokinase (D-Mannose:ATP), EC 2.7.1.1, 2.7.1.7
   ATP + D-Mannose => ADP + H+ + D-Mannose 6-phosphate  (cytosol)

6. Mannose-6-Phosphate Isomerase, EC 5.3.1.8
   D-Mannose 6-phosphate <=> D-Fructose 6-phosphate  (cytosol)
   Genes: g.29559.CDS.3205

7. Phosphomannomutase, EC 5.4.2.8
   D-Mannose 1-phosphate <=> D-Mannose 6-phosphate  (cytosol)
   Genes: g.29559.CDS.2786

8. Mannose-1-Phosphate Guanylyltransferase (GDP), EC 2.7.7.22
   GDP + H+ + D-Mannose 1-phosphate => GDP-alpha-D-mannose(2-) + phosphate  (cytosol)
   Genes: (g.29559.CDS.1310 or g.29559.CDS.458) or (g.29559.CDS.458 or g.29559.CDS.1310)

9. rhamnulokinase, EC 2.7.1.5
   ATP + L-Rhamnulose => ADP + H+ + L-Rhamnulose 1-phosphate  (cytosol)
   Genes: g.29559.CDS.2796

10. D-Sorbitol Dehydrogenase (D-Fructose Producing), EC 1.1.1.14, 1.1.1.15
   NAD+ + D-glucitol => D-Fructose + H+ + NADH  (cytosol)
   Genes: g.29559.CDS.1607

11. Hexokinase (D-Fructose:ATP), EC 2.7.1.1, 2.7.1.4
   ATP + D-Fructose => ADP + D-Fructose 6-phosphate + H+  (cytosol)
   Genes: g.29559.CDS.3878 or g.29559.CDS.1545

12. xylose isomerase, EC 5.3.1.5
   D-glucose <=> D-Fructose  (cytosol)
   Genes: g.29559.CDS.861